blankName (saracardoso/Metabolic_Models): Transport reactions (part 13 of 22)
Organism: Homo sapiens
4034 reactions and 586 genes.

- phenylalanine [lysosome] -> phenylalanine [cytosol]. MAR05058, encoded by SLC36A1. PMID 10049700, 10574970, 11389679, 11557028, 11564694, 12824232, 14574404.
- proline [lysosome] -> proline [cytosol]. MAR05059, encoded by SLC36A1. PMID 11004451, 911815. MetaNetX MNXR103211. Closed in the default model.
- serine [lysosome] -> serine [cytosol]. MAR05060, encoded by SLC36A1. PMID 11004451, 911815.
- tryptophan [lysosome] -> tryptophan [cytosol]. MAR05061, encoded by SLC36A1.
- tyrosine [lysosome] -> tyrosine [cytosol]. MAR05062, encoded by OCA2 or SLC36A1. PMID 12930836, 16288981, 911815, 10049700, 10574970, 11389679, 11557028, 11564694, 12824232, 14574404.
- valine [lysosome] -> valine [cytosol]. MAR05063, encoded by SLC36A1.
- alanine [lysosome] -> alanine [cytosol]. MAR05064, encoded by SLC36A1. PMID 4684694, 911815. MetaNetX MNXR95704. Closed in the default model.
- isoleucine [lysosome] -> isoleucine [cytosol]. MAR05065, encoded by SLC36A1. PMID 11004451, 11078698, 11311135, 11742806, 16785209, 911815.
- threonine [lysosome] -> threonine [cytosol]. MAR05066, encoded by SLC36A1. PMID 911815.
- glutamate [lysosome] -> glutamate [cytosol]. MAR05067, encoded by SLC36A1. MetaNetX MNXR100301.
- GM2A [cytosol] -> GM2A [lysosome]. MAR05226, no gene assigned. Closed in the default model.
- apocytochrome-C [cytosol] -> apocytochrome-C [lysosome]. MAR05228, no gene assigned. Closed in the default model.
- LPL [cytosol] -> LPL [lysosome]. MAR05230, no gene assigned. Closed in the default model.
- [protein]-L-serine [cytosol] -> [protein]-L-serine [lysosome]. MAR07199, no gene assigned. Closed in the default model.
- [protein]-L-serine [lysosome] <-> [protein]-L-serine [endoplasmic reticulum]. MAR07198, no gene assigned.
- [protein]-L-serine [Golgi apparatus] <-> [protein]-L-serine [lysosome]. MAR07432, no gene assigned. MetaNetX MNXR104656.
- D-xylose [lysosome] -> D-xylose [cytosol]. MAR07252, no gene assigned. MetaNetX MNXR105270.
- D-xylose [cytosol] <-> D-xylose [extracellular]. MAR08867, encoded by SLC2A3. MetaNetX MNXR105270.
- [protein]-L-asparagine [cytosol] -> [protein]-L-asparagine [lysosome]. MAR07283, no gene assigned. Closed in the default model.
- [protein]-L-asparagine [lysosome] <-> [protein]-L-asparagine [endoplasmic reticulum]. MAR07284, no gene assigned.
- mannose [lysosome] -> mannose [cytosol]. MAR07430, no gene assigned. MetaNetX MNXR101402.
- mannose [cytosol] <-> mannose [extracellular]. MAR04973, encoded by SLC2A3 or SLC2A1 or SLC2A2. PMID 12750891. MetaNetX MNXR101402.
- mannose [extracellular] + Na+ [extracellular] -> mannose [cytosol] + Na+ [cytosol]. MAR04975, encoded by SLC5A9. MetaNetX MNXR101404. Closed in the default model.
- UDP-N-acetyl-D-galactosamine [cytosol] <-> UDP-N-acetyl-D-galactosamine [lysosome]. MAR07470, no gene assigned. MetaNetX MNXR105046.
- AMP [cytosol] <-> AMP [lysosome]. MAR07711, no gene assigned.
- CMP [cytosol] <-> CMP [lysosome]. MAR07720, no gene assigned.
- dTMP [cytosol] <-> dTMP [lysosome]. MAR07724, no gene assigned.
- CoA [cytosol] <-> CoA [lysosome]. MAR07730, no gene assigned. MetaNetX MNXR96815.
- dephospho-CoA [cytosol] <-> dephospho-CoA [lysosome]. MAR07732, no gene assigned. MetaNetX MNXR97764.
- H2O2 [cytosol] <-> H2O2 [lysosome]. MAR07762, no gene assigned. MetaNetX MNXR98640.
- ATP [cytosol] + 3 H+ [cytosol] + H2O [cytosol] -> ADP [cytosol] + 4 H+ [lysosome] + Pi [cytosol]. MAR07799, encoded by ATP6V0A1 or ATP6V1H or ATP6AP1 or ATP6V0A4 or TCIRG1 or ATP6V0B or ATP6V0D2 or ATP6V0D1 or ATP6V0A2 or ATP6V0C. MetaNetX MNXR96136. Closed in the default model.
- de-Fuc form of PA6 [extracellular] -> de-Fuc form of PA6 [lysosome]. MAR07907, no gene assigned. MetaNetX MNXR104154.
- 10-formyl-THF [cytosol] <-> 10-formyl-THF [lysosome]. MAR07927, no gene assigned. MetaNetX MNXR94672.
- pentaglutamyl-folate(DHF) [cytosol] -> pentaglutamyl-folate(DHF) [lysosome]. MAR08118, no gene assigned. MetaNetX MNXR95068. Closed in the default model.
- dihydrofolate [cytosol] <-> dihydrofolate [lysosome]. MAR08131, no gene assigned. MetaNetX MNXR97428.
- beta-GalNAc-globoside [cytosol] -> beta-GalNAc-globoside [lysosome]. MAR08196, no gene assigned. MetaNetX MNXR95254. Closed in the default model.
- alpha-GalNAc-globoside [cytosol] -> alpha-GalNAc-globoside [lysosome]. MAR08200, no gene assigned. MetaNetX MNXR95231. Closed in the default model.
- globoside [cytosol] -> globoside [lysosome]. MAR08203, no gene assigned. MetaNetX MNXR100060. Closed in the default model.
- sulfatide galactocerebroside [cytosol] <-> sulfatide galactocerebroside [lysosome]. MAR08208, no gene assigned. MetaNetX MNXR104359.
- digalactosylceramide [cytosol] <-> digalactosylceramide [lysosome]. MAR08216, no gene assigned. MetaNetX MNXR97497.
- N-acetylgalactosamine [lysosome] -> N-acetylgalactosamine [cytosol]. MAR08370, no gene assigned. MetaNetX MNXR95244.
- N-acetylgalactosamine [cytosol] -> N-acetylgalactosamine [Golgi apparatus]. MAR08193, no gene assigned. MetaNetX MNXR95244. Closed in the default model.
- N-acetylgalactosamine [cytosol] -> N-acetylgalactosamine [extracellular]. N-Acetylgalactosamine Export, no gene assigned. PMID 25901891.
- maltose [cytosol] -> maltose [lysosome]. MAR08588, no gene assigned. Closed in the default model.
- maltotriose [cytosol] <-> maltotriose [lysosome]. MAR08590, no gene assigned.
- methanol [cytosol] -> methanol [lysosome]. MAR08753, no gene assigned. Rhea 34874, 34871; MetaNetX MNXR101464. Closed in the default model.
- galactose [lysosome] -> galactose [cytosol]. MAR08765, no gene assigned. MetaNetX MNXR100035.
- galactose [cytosol] -> galactose [extracellular]. MAR04858, encoded by SLC2A3 or SLC2A1 or SLC2A8 or SLC2A2 or SLC2A10. PMID 11780753, 11882499, 12750891, 16669350, 1701966, 3399500. MetaNetX MNXR100025. Closed in the default model.
- galactose [extracellular] + Na+ [extracellular] -> galactose [cytosol] + Na+ [cytosol]. MAR08876, encoded by SLC5A9. MetaNetX MNXR100017. Closed in the default model.
- galactose [extracellular] + 2 H+ [extracellular] <-> galactose [cytosol] + 2 H+ [cytosol]. D-Galactose Transport via Proton Symport (EC 2.4.1.92), encoded by SLC5A1. PMID 11024018, 11034615, 12748858, 2490366, 8063771. MetaNetX MNXR100027.
- galactose [extracellular] + 2 Na+ [extracellular] -> galactose [cytosol] + 2 Na+ [cytosol]. MAR08877, encoded by SLC5A1. MetaNetX MNXR100025. Closed in the default model.
- ATP [cytosol] + galactose [extracellular] + H2O [cytosol] + 2 Na+ [extracellular] -> ADP [cytosol] + galactose [cytosol] + H+ [cytosol] + 2 Na+ [cytosol] + Pi [cytosol]. Transport of D-Galactose from Extracellular Space to Cytosol of Mucosal Cells in Small Intestine, encoded by SLC5A1. PMID 20522896, 14642859. MetaNetX MNXR100011. Closed in the default model.
- UDP [cytosol] <-> UDP [lysosome]. MAR08858, no gene assigned. MetaNetX MNXR105076.
- 6-deoxy-L-galactose [lysosome] -> 6-deoxy-L-galactose [cytosol]. MAR08875, no gene assigned. MetaNetX MNXR99706.
- glucose [lysosome] -> glucose [cytosol]. MAR08885, no gene assigned. MetaNetX MNXR100188.
- glucose [cytosol] -> glucose [extracellular]. MAR05029, encoded by SLC2A3 or SLC2A9 or SLC2A1 or SLC2A11 or SLC2A8 or SLC5A2 or SLC2A5 or SLC2A12 or SLC2A6 or SLC2A2 or SLC2A14 or SLC2A4 or SLC2A7 or SLC2A10. PMID 11780753, 11780754, 11882499, 16314530, 16669350, 9770484. MetaNetX MNXR100238. Closed in the default model.
- glucose [extracellular] + Na+ [extracellular] -> glucose [cytosol] + Na+ [cytosol]. MAR05450, encoded by SLC5A9 or SLC5A2 or SLC5A12 or SLC5A10 or SLC5A11. PMID 12748858. MetaNetX MNXR100240. Closed in the default model.
- glucose [cytosol] <-> glucose [Golgi apparatus]. MAR07675, encoded by SLC2A1. MetaNetX MNXR100188.
- glucose [cytosol] <-> glucose [endoplasmic reticulum]. MAR05027, encoded by SLC2A1. PMID 11780753, 11780754, 11882499, 16314530, 16669350, 9770484. MetaNetX MNXR100188.
- glucose [endoplasmic reticulum] -> glucose [extracellular]. Glucose Transport via Membrane Vesicle (EC 3.2.1.31), no gene assigned. PMID 11882499. MetaNetX MNXR100188. Closed in the default model.
- glucose [extracellular] + 2 Na+ [extracellular] -> glucose [cytosol] + 2 Na+ [cytosol]. MAR08884, encoded by SLC5A1. MetaNetX MNXR100241. Closed in the default model.
- glucose [extracellular] + 2 H+ [extracellular] <-> glucose [cytosol] + 2 H+ [cytosol]. Transport of D-Glucose  via Proton Symport (EC 3.2.1.50), encoded by SLC5A1. PMID 11024018, 11034615, 12748858, 2490366, 8063771. MetaNetX MNXR100239.
- ATP [cytosol] + glucose [extracellular] + H2O [cytosol] + 2 Na+ [extracellular] -> ADP [cytosol] + glucose [cytosol] + H+ [cytosol] + 2 Na+ [cytosol] + Pi [cytosol]. Transport of D-Glucose from Extracellular Space to Cytosol of Mucosal Cells in Small Intestine, encoded by SLC5A1. PMID 20522896, 14642859. MetaNetX MNXR100225. Closed in the default model.
- H+ [cytosol] + L-iduronic acid [cytosol] <-> H+ [lysosome] + L-iduronic acid [lysosome]. MAR08908, encoded by SLC17A5. MetaNetX MNXR100806.
- fatty acid pool [lysosome] -> fatty acid pool [cytosol]. MAR09672, no gene assigned.
- fatty acid pool [cytosol] -> fatty acid pool [extracellular]. MAR08720, no gene assigned. MetaNetX MNXR103996. Closed in the default model.
- fatty acid pool [cytosol] <-> fatty acid pool [peroxisome]. fatty acid pool transport (Cytosol to Peroxisome), no gene assigned.
- CDP-diacylglycerol-LD-PI pool [lysosome] -> CDP-diacylglycerol-LD-PI pool [endoplasmic reticulum]. MAR00612, no gene assigned.
- N-acetylglucosamine [lysosome] -> N-acetylglucosamine [endoplasmic reticulum]. MAR04961, no gene assigned. PMID 3988731, 6706970, 7050120. Closed in the default model.
- PI pool [lysosome] -> PI pool [endoplasmic reticulum]. MAR05250, no gene assigned.
- PI pool [cytosol] <-> PI pool [endoplasmic reticulum]. MAR00467, no gene assigned.
- PC-LD pool [lysosome] -> PC-LD pool [endoplasmic reticulum]. MAR05251, no gene assigned.
- PC-LD pool [cytosol] <-> PC-LD pool [endoplasmic reticulum]. MAR00461, encoded by PCTP. MetaNetX MNXR102409.
- PE-LD pool [lysosome] -> PE-LD pool [endoplasmic reticulum]. MAR05252, no gene assigned.
- 2 PE-LD pool [cytosol] <-> 2 PE-LD pool [endoplasmic reticulum]. Transport of Lysophosphatidylethanolamine, encoded by FABP1. PMID 9555061, 18511927, 9054409, 9082452, 19019918.
- PS-LD pool [lysosome] -> PS-LD pool [endoplasmic reticulum]. MAR05253, no gene assigned.
- PS-LD pool [cytosol] <-> PS-LD pool [endoplasmic reticulum]. MAR00466, no gene assigned. MetaNetX MNXR103316.
- 2-lysolecithin pool [lysosome] -> 2-lysolecithin pool [endoplasmic reticulum]. MAR05255, no gene assigned.
- 2-lysolecithin pool [cytosol] <-> 2-lysolecithin pool [endoplasmic reticulum]. MAR00462, no gene assigned.
- (10Z)-heptadecenoic acid [lysosome] -> (10Z)-heptadecenoic acid [cytosol]. MAR09738, no gene assigned. Closed in the default model.
- (11Z,14Z)-eicosadienoic acid [lysosome] -> (11Z,14Z)-eicosadienoic acid [cytosol]. MAR09739, no gene assigned. Closed in the default model.
- (11Z,14Z,17Z)-eicosatrienoic acid [lysosome] -> (11Z,14Z,17Z)-eicosatrienoic acid [cytosol]. MAR09740, no gene assigned. Closed in the default model.
- (13Z)-eicosenoic acid [lysosome] -> (13Z)-eicosenoic acid [cytosol]. MAR09741, no gene assigned. Closed in the default model.
- (13Z)-octadecenoic acid [lysosome] -> (13Z)-octadecenoic acid [cytosol]. MAR09742, no gene assigned. Closed in the default model.
- (13Z,16Z)-docosadienoic acid [lysosome] -> (13Z,16Z)-docosadienoic acid [cytosol]. MAR09743, no gene assigned. Closed in the default model.
- (4Z,7Z,10Z,13Z,16Z)-DPA [lysosome] -> (4Z,7Z,10Z,13Z,16Z)-DPA [cytosol]. MAR09744, no gene assigned. Closed in the default model.
- (6Z,9Z)-octadecadienoic acid [lysosome] -> (6Z,9Z)-octadecadienoic acid [cytosol]. MAR09745, no gene assigned. Closed in the default model.
- (6Z,9Z,12Z,15Z,18Z)-TPA [lysosome] -> (6Z,9Z,12Z,15Z,18Z)-TPA [cytosol]. MAR09746, no gene assigned. Closed in the default model.
- (6Z,9Z,12Z,15Z,18Z,21Z)-THA [lysosome] -> (6Z,9Z,12Z,15Z,18Z,21Z)-THA [cytosol]. MAR09747, no gene assigned. Closed in the default model.
- (7Z)-octadecenoic acid [lysosome] -> (7Z)-octadecenoic acid [cytosol]. MAR09748, no gene assigned. Closed in the default model.
- (7Z)-tetradecenoic acid [lysosome] -> (7Z)-tetradecenoic acid [cytosol]. MAR09749, no gene assigned. Closed in the default model.
- (9E)-tetradecenoic acid [lysosome] -> (9E)-tetradecenoic acid [cytosol]. MAR09750, no gene assigned. Closed in the default model.
- (9Z,12Z,15Z,18Z)-TTA [lysosome] -> (9Z,12Z,15Z,18Z)-TTA [cytosol]. MAR09751, no gene assigned. Closed in the default model.
- (9Z,12Z,15Z,18Z,21Z)-TPA [lysosome] -> (9Z,12Z,15Z,18Z,21Z)-TPA [cytosol]. MAR09752, no gene assigned. Closed in the default model.
- 10,13,16,19-docosatetraenoic acid [lysosome] -> 10,13,16,19-docosatetraenoic acid [cytosol]. MAR09753, no gene assigned. Closed in the default model.
- 10,13,16-docosatriynoic acid [lysosome] -> 10,13,16-docosatriynoic acid [cytosol]. MAR09754, no gene assigned. Closed in the default model.
- 12,15,18,21-tetracosatetraenoic acid [lysosome] -> 12,15,18,21-tetracosatetraenoic acid [cytosol]. MAR09755, no gene assigned. Closed in the default model.
- 13,16,19-docosatrienoic acid [lysosome] -> 13,16,19-docosatrienoic acid [cytosol]. MAR09756, no gene assigned. Closed in the default model.
- 7-palmitoleic acid [lysosome] -> 7-palmitoleic acid [cytosol]. MAR09757, no gene assigned. Closed in the default model.
- 8,11-eicosadienoic acid [lysosome] -> 8,11-eicosadienoic acid [cytosol]. MAR09758, no gene assigned. Closed in the default model.
- 9-eicosenoic acid [lysosome] -> 9-eicosenoic acid [cytosol]. MAR09759, no gene assigned. Closed in the default model.
- 9-heptadecylenic acid [lysosome] -> 9-heptadecylenic acid [cytosol]. MAR09760, no gene assigned. Closed in the default model.
- adrenic acid [lysosome] -> adrenic acid [cytosol]. MAR09761, no gene assigned. Closed in the default model.
- arachidonate [lysosome] -> arachidonate [cytosol]. MAR09762, no gene assigned. Closed in the default model.
- behenic acid [lysosome] -> behenic acid [cytosol]. MAR09763, no gene assigned. Closed in the default model.
- cerotic acid [lysosome] -> cerotic acid [cytosol]. MAR09764, no gene assigned. Closed in the default model.
- cis-cetoleic acid [lysosome] -> cis-cetoleic acid [cytosol]. MAR09765, no gene assigned. Closed in the default model.
- cis-erucic acid [lysosome] -> cis-erucic acid [cytosol]. MAR09766, no gene assigned. Closed in the default model.
- cis-gondoic acid [lysosome] -> cis-gondoic acid [cytosol]. MAR09767, no gene assigned. Closed in the default model.
- cis-vaccenic acid [lysosome] -> cis-vaccenic acid [cytosol]. MAR09768, no gene assigned. Closed in the default model.
- DHA [lysosome] -> DHA [cytosol]. MAR09769, no gene assigned. Closed in the default model.
- dihomo-gamma-linolenate [lysosome] -> dihomo-gamma-linolenate [cytosol]. MAR09770, no gene assigned. Closed in the default model.
- DPA [lysosome] -> DPA [cytosol]. MAR09771, no gene assigned. Closed in the default model.
- eicosanoate [lysosome] -> eicosanoate [cytosol]. MAR09772, no gene assigned. Closed in the default model.
- elaidate [lysosome] -> elaidate [cytosol]. MAR09773, no gene assigned. Closed in the default model.
- EPA [lysosome] -> EPA [cytosol]. MAR09774, no gene assigned. Closed in the default model.
- gamma-linolenate [lysosome] -> gamma-linolenate [cytosol]. MAR09775, no gene assigned. Closed in the default model.
- henicosanoic acid [lysosome] -> henicosanoic acid [cytosol]. MAR09776, no gene assigned. Closed in the default model.
- lauric acid [lysosome] -> lauric acid [cytosol]. MAR09777, no gene assigned. Closed in the default model.
- lignocerate [lysosome] -> lignocerate [cytosol]. MAR09778, no gene assigned. Closed in the default model.
- linoleate [lysosome] -> linoleate [cytosol]. MAR09779, no gene assigned. Closed in the default model.
- linolenate [lysosome] -> linolenate [cytosol]. MAR09780, no gene assigned. Closed in the default model.
- margaric acid [lysosome] -> margaric acid [cytosol]. MAR09781, no gene assigned. Closed in the default model.
- mead acid [lysosome] -> mead acid [cytosol]. MAR09782, no gene assigned. Closed in the default model.
- myristic acid [lysosome] -> myristic acid [cytosol]. MAR09783, no gene assigned. Closed in the default model.
- nervonic acid [lysosome] -> nervonic acid [cytosol]. MAR09784, no gene assigned. Closed in the default model.
- ATP [cytosol] + H2O [cytosol] + nervonic acid [cytosol] -> ADP [cytosol] + H+ [cytosol] + nervonic acid [extracellular] + Pi [cytosol]. MAR00339, encoded by ABCA1.
- nervonic acid [extracellular] -> nervonic acid [cytosol]. MAR00336, encoded by SLC27A6 or FABP3 or SLC27A1 or CD36 or SLC27A3 or FABP2 or FABP1 or FABP7 or FABP5 or SLC27A4 or FABP6 or FABP4 or FABP12 or FABP9.
- Na+ [extracellular] + nervonic acid [extracellular] -> Na+ [cytosol] + nervonic acid [cytosol]. MAR08947 (EC 6.2.1.-), encoded by SLC27A6 or SLC27A1 or SLC27A3 or SLC27A4. MetaNetX MNXR99460. Closed in the default model.
- ATP [cytosol] + H2O [cytosol] + nervonic acid [extracellular] -> ADP [cytosol] + H+ [cytosol] + nervonic acid [cytosol] + Pi [cytosol]. Transport of 15-Tetracosenoate, Diffusion, encoded by SLC27A5 or SLC27A6 or SLC27A1 or SLC27A2 or SLC27A3 or SLC27A4. PMID 16868315, 17901542, 16357361, 17495600. Closed in the default model.
- nonadecylic acid [lysosome] -> nonadecylic acid [cytosol]. MAR09785, no gene assigned. Closed in the default model.
- ATP [cytosol] + H2O [cytosol] + nonadecylic acid [cytosol] -> ADP [cytosol] + H+ [cytosol] + nonadecylic acid [extracellular] + Pi [cytosol]. MAR00281, encoded by ABCA1.
- nonadecylic acid [extracellular] -> nonadecylic acid [cytosol]. MAR00278, encoded by SLC27A6 or FABP3 or SLC27A1 or CD36 or SLC27A3 or FABP2 or FABP1 or FABP7 or FABP5 or SLC27A4 or FABP6 or FABP4 or FABP12 or FABP9.
- oleate [lysosome] -> oleate [cytosol]. MAR09786, no gene assigned. Closed in the default model.
- ATP [cytosol] + H2O [cytosol] + oleate [cytosol] -> ADP [cytosol] + H+ [cytosol] + oleate [extracellular] + Pi [cytosol]. MAR00265, encoded by ABCA1. PMID 16858612. MetaNetX MNXR105488.
- oleate [extracellular] -> oleate [cytosol]. MAR00262, encoded by SLC27A6 or FABP3 or SLC27A1 or CD36 or SLC27A3 or FABP2 or FABP1 or FABP7 or FABP5 or SLC27A4 or FABP6 or FABP4 or FABP12 or FABP9. PMID 12883891, 12856180, 11023036, 1554704, 18021224, 4553030, 793184, 8725559, 8781017, 12739169. MetaNetX MNXR99110.
- Na+ [extracellular] + oleate [extracellular] -> Na+ [cytosol] + oleate [cytosol]. MAR08940 (EC 6.2.1.-), encoded by SLC27A6 or SLC27A1 or SLC27A3 or SLC27A4. MetaNetX MNXR99453. Closed in the default model.
- ATP [cytosol] + CoA [cytosol] + oleate [extracellular] -> AMP [cytosol] + oleoyl-CoA [cytosol] + PPi [cytosol]. Uptake of Octadecenoate, encoded by SLC27A4. PMID 10518211, 20086080, 12856180, 26635907. MetaNetX MNXR102175. Closed in the default model.
- oleoyl-CoA [cytosol] <-> oleoyl-CoA [peroxisome]. Fatty Acid Intracellular Transport, no gene assigned. MetaNetX MNXR102156.
- oleoyl-CoA [cytosol] -> oleoyl-CoA [mitochondria]. Postulated Transport Reaction (EC 2.3.1.86), no gene assigned. MetaNetX MNXR102156. Closed in the default model.
- omega-3-arachidonic acid [lysosome] -> omega-3-arachidonic acid [cytosol]. MAR09787, no gene assigned. Closed in the default model.
- ATP [cytosol] + H2O [cytosol] + omega-3-arachidonic acid [cytosol] -> ADP [cytosol] + H+ [cytosol] + omega-3-arachidonic acid [extracellular] + Pi [cytosol]. MAR00359, encoded by ABCA1.
- omega-3-arachidonic acid [extracellular] -> omega-3-arachidonic acid [cytosol]. MAR00356, encoded by SLC27A6 or FABP3 or SLC27A1 or CD36 or SLC27A3 or FABP2 or FABP1 or FABP7 or FABP5 or SLC27A4 or FABP6 or FABP4 or FABP12 or FABP9.
- palmitate [lysosome] -> palmitate [cytosol]. MAR09788, no gene assigned. Closed in the default model.
- palmitolate [lysosome] -> palmitolate [cytosol]. MAR09789, no gene assigned. Closed in the default model.
- pentadecylic acid [lysosome] -> pentadecylic acid [cytosol]. MAR09790, no gene assigned. Closed in the default model.
- ATP [cytosol] + H2O [cytosol] + pentadecylic acid [cytosol] -> ADP [cytosol] + H+ [cytosol] + pentadecylic acid [extracellular] + Pi [cytosol]. MAR00215, encoded by ABCA1.
- pentadecylic acid [extracellular] -> pentadecylic acid [cytosol]. MAR00212, encoded by SLC27A6 or FABP3 or SLC27A1 or CD36 or SLC27A3 or FABP2 or FABP1 or FABP7 or FABP5 or SLC27A4 or FABP6 or FABP4 or FABP12 or FABP9.
- physeteric acid [lysosome] -> physeteric acid [cytosol]. MAR09791, no gene assigned. Closed in the default model.
- ATP [cytosol] + H2O [cytosol] + physeteric acid [cytosol] -> ADP [cytosol] + H+ [cytosol] + physeteric acid [extracellular] + Pi [cytosol]. MAR00211, encoded by ABCA1.
- physeteric acid [extracellular] -> physeteric acid [cytosol]. MAR00208, encoded by SLC27A6 or FABP3 or SLC27A1 or CD36 or SLC27A3 or FABP2 or FABP1 or FABP7 or FABP5 or SLC27A4 or FABP6 or FABP4 or FABP12 or FABP9.
- stearate [lysosome] -> stearate [cytosol]. MAR09792, no gene assigned. Closed in the default model.
- ATP [cytosol] + H2O [cytosol] + stearate [cytosol] -> ADP [cytosol] + H+ [cytosol] + Pi [cytosol] + stearate [extracellular]. MAR00253, encoded by ABCA1. PMID 16858612. MetaNetX MNXR105489.
- stearate [extracellular] -> stearate [cytosol]. MAR00248, encoded by SLC27A6 or FABP3 or SLC27A1 or CD36 or SLC27A3 or FABP2 or FABP1 or FABP7 or FABP5 or SLC27A4 or FABP6 or FABP4 or FABP12 or FABP9. PMID 12883891, 12856180, 11023036, 1554704, 18021224, 4553030, 793184, 8725559, 8781017, 12739169. MetaNetX MNXR104604. Closed in the default model.
- Na+ [extracellular] + stearate [extracellular] -> Na+ [cytosol] + stearate [cytosol]. MAR08941 (EC 6.2.1.-), encoded by SLC27A6 or SLC27A1 or SLC27A3 or SLC27A4. MetaNetX MNXR99454. Closed in the default model.
- ATP [cytosol] + CoA [cytosol] + stearate [extracellular] -> AMP [cytosol] + PPi [cytosol] + stearoyl-CoA [cytosol]. Uptake of Octadecanoate (N-C18:0), no gene assigned. PMID 10518211, 20086080, 12856180, 26635907. MetaNetX MNXR102141. Closed in the default model.
- stearoyl-CoA [cytosol] -> stearoyl-CoA [peroxisome]. Fatty Acid Intracellular Transport (EC 2.4.99.7), no gene assigned. MetaNetX MNXR104598. Closed in the default model.
- ATP [cytosol] + H2O [cytosol] + stearoyl-CoA [cytosol] -> ADP [cytosol] + H+ [cytosol] + Pi [cytosol] + stearoyl-CoA [peroxisome]. Transport of Stearoyl Coenzyme A from Cytosol to Peroxisomes, encoded by ABCD1. MetaNetX MNXR104597. Closed in the default model.
- stearidonic acid [lysosome] -> stearidonic acid [cytosol]. MAR09793, encoded by SLC27A5. Closed in the default model.
- ATP [cytosol] + H2O [cytosol] + stearidonic acid [cytosol] -> ADP [cytosol] + H+ [cytosol] + Pi [cytosol] + stearidonic acid [extracellular]. MAR00355, encoded by ABCA1.
- stearidonic acid [extracellular] -> stearidonic acid [cytosol]. MAR00352, encoded by SLC27A6 or FABP3 or SLC27A1 or CD36 or SLC27A3 or FABP2 or FABP1 or FABP7 or FABP5 or SLC27A4 or FABP6 or FABP4 or FABP12 or FABP9.
- tricosanoic acid [lysosome] -> tricosanoic acid [cytosol]. MAR09794, no gene assigned. Closed in the default model.
- ATP [cytosol] + H2O [cytosol] + tricosanoic acid [cytosol] -> ADP [cytosol] + H+ [cytosol] + Pi [cytosol] + tricosanoic acid [extracellular]. MAR00329, encoded by ABCA1.
- tricosanoic acid [extracellular] -> tricosanoic acid [cytosol]. MAR00326, encoded by SLC27A6 or FABP3 or SLC27A1 or CD36 or SLC27A3 or FABP2 or FABP1 or FABP7 or FABP5 or SLC27A4 or FABP6 or FABP4 or FABP12 or FABP9.
- tridecylic acid [lysosome] -> tridecylic acid [cytosol]. MAR09795, no gene assigned. Closed in the default model.
- ATP [cytosol] + H2O [cytosol] + tridecylic acid [cytosol] -> ADP [cytosol] + H+ [cytosol] + Pi [cytosol] + tridecylic acid [extracellular]. MAR00194, encoded by ABCA1.
- tridecylic acid [extracellular] -> tridecylic acid [cytosol]. MAR00191, encoded by SLC27A6 or FABP3 or SLC27A1 or CD36 or SLC27A3 or FABP2 or FABP1 or FABP7 or FABP5 or SLC27A4 or FABP6 or FABP4 or FABP12 or FABP9.
- ximenic acid [lysosome] -> ximenic acid [cytosol]. MAR09796, no gene assigned. Closed in the default model.
- ATP [cytosol] + H2O [cytosol] + ximenic acid [cytosol] -> ADP [cytosol] + H+ [cytosol] + Pi [cytosol] + ximenic acid [extracellular]. MAR00347, encoded by ABCA1.
- ximenic acid [extracellular] -> ximenic acid [cytosol]. MAR00344, encoded by SLC27A6 or FABP3 or SLC27A1 or CD36 or SLC27A3 or FABP2 or FABP1 or FABP7 or FABP5 or SLC27A4 or FABP6 or FABP4 or FABP12 or FABP9.
- ceramide pool [cytosol] -> ceramide pool [Golgi apparatus]. MAR00731, encoded by CERT1.
- CoA [cytosol] -> CoA [Golgi apparatus]. MAR00732, no gene assigned. MetaNetX MNXR96815. Closed in the default model.
- UDP-galactose [cytosol] + UMP [Golgi apparatus] <-> UDP-galactose [Golgi apparatus] + UMP [cytosol]. MAR00918, encoded by SLC35A3 or SLC35D2 or SLC35B4 or SLC35D2-HSD17B3. MetaNetX MNXR105067.
- UMP [cytosol] <-> UMP [lysosome]. MAR07715, no gene assigned. Rhea 27929, 27926.
- UDP-glucuronate [cytosol] + UMP [Golgi apparatus] <-> UDP-glucuronate [Golgi apparatus] + UMP [cytosol]. MAR07204, no gene assigned. MetaNetX MNXR105065.
- UDP-N-acetyl-D-galactosamine [cytosol] + UMP [Golgi apparatus] <-> UDP-N-acetyl-D-galactosamine [Golgi apparatus] + UMP [cytosol]. MAR07433, encoded by SLC35A2. MetaNetX MNXR105081.
- UDP-N-acetylglucosamine [cytosol] + UMP [Golgi apparatus] <-> UDP-N-acetylglucosamine [Golgi apparatus] + UMP [cytosol]. MAR07434, encoded by SLC35D2 or SLC35D2-HSD17B3. MetaNetX MNXR105086.
- UDP-glucose [cytosol] + UMP [endoplasmic reticulum] <-> UDP-glucose [endoplasmic reticulum] + UMP [cytosol]. MAR04879, no gene assigned. PMID 9759482. MetaNetX MNXR105067.
- UDP-glucuronate [cytosol] + UMP [endoplasmic reticulum] <-> UDP-glucuronate [endoplasmic reticulum] + UMP [cytosol]. MAR04880, encoded by SLC35D1. PMID 9759482. MetaNetX MNXR105065.
- UMP [cytosol] -> UMP [endoplasmic reticulum]. MAR08859, no gene assigned. Rhea 27929, 27926; MetaNetX MNXR105127. Closed in the default model.
- UDP-N-acetylglucosamine [cytosol] + UMP [endoplasmic reticulum] -> UDP-N-acetylglucosamine [endoplasmic reticulum] + UMP [cytosol]. MAR04881, encoded by SLC35D2 or SLC35D2-HSD17B3. PMID 12759756, 17466261, 9759482. MetaNetX MNXR105086.
- UDP-galactose [cytosol] + UMP [endoplasmic reticulum] -> UDP-galactose [endoplasmic reticulum] + UMP [cytosol]. MAR06385, encoded by SLC35A2. PMID 12759756. MetaNetX MNXR105062.
- H2O [cytosol] <-> H2O [Golgi apparatus]. MAR04892, no gene assigned. Rhea 29670, 29667; MetaNetX MNXR98641.
- disialyl-T antigen [Golgi apparatus] -> disialyl-T antigen [cytosol]. MAR04955, no gene assigned. Closed in the default model.
- disialyl-T antigen [cytosol] -> disialyl-T antigen [extracellular]. MAR07173, no gene assigned. Closed in the default model.
- Xyl-L-Ser-[protein] [endoplasmic reticulum] -> Xyl-L-Ser-[protein] [Golgi apparatus]. MAR07201, no gene assigned. MetaNetX MNXR105244.
- [protein]-L-serine [cytosol] -> [protein]-L-serine [Golgi apparatus]. MAR07431, no gene assigned. Closed in the default model.
- sialyl-Tn antigen [Golgi apparatus] -> sialyl-Tn antigen [cytosol]. MAR07437, no gene assigned. Closed in the default model.
- sialyl-Tn antigen [cytosol] -> sialyl-Tn antigen [extracellular]. MAR07184, no gene assigned. Closed in the default model.
- CMP [Golgi apparatus] + CMP-N-acetylneuraminate [cytosol] <-> CMP [cytosol] + CMP-N-acetylneuraminate [Golgi apparatus]. MAR07693, encoded by SLC35A1. MetaNetX MNXR96801.
- PAPS [cytosol] <-> PAPS [Golgi apparatus]. MAR07740, encoded by SLC35B2. MetaNetX MNXR102380.
- GDP [cytosol] + H+ [cytosol] <-> GDP [Golgi apparatus] + H+ [Golgi apparatus]. MAR07743, encoded by KPNA6 or XPO7 or XPO6.
- H+ [cytosol] -> H+ [Golgi apparatus]. MAR07793, no gene assigned. Rhea 34982, 34979; MetaNetX MNXR100765. Closed in the default model.
- cGMP [cytosol] -> cGMP [Golgi apparatus]. MAR08084, no gene assigned. Closed in the default model.
- cAMP [cytosol] -> cAMP [Golgi apparatus]. MAR08086, no gene assigned. Closed in the default model.
- gal-glcnac-gal-globoside [cytosol] -> gal-glcnac-gal-globoside [Golgi apparatus]. MAR08153, no gene assigned. MetaNetX MNXR99935. Closed in the default model.
- sialyl(1,3)-sialyl(2,6)-galactosylgloboside [cytosol] -> sialyl(1,3)-sialyl(2,6)-galactosylgloboside [Golgi apparatus]. MAR08157, no gene assigned. MetaNetX MNXR95280. Closed in the default model.
- sialyl(2,3)-sialyl(2,6)-galactosylgloboside [cytosol] -> sialyl(2,3)-sialyl(2,6)-galactosylgloboside [Golgi apparatus]. MAR08160, no gene assigned. MetaNetX MNXR95282. Closed in the default model.
- disialylgalactosylgloboside [cytosol] <-> disialylgalactosylgloboside [Golgi apparatus]. MAR08163, no gene assigned. MetaNetX MNXR95286.
- beta-GalNAc-globoside [cytosol] -> beta-GalNAc-globoside [Golgi apparatus]. MAR08195, no gene assigned. MetaNetX MNXR95254. Closed in the default model.
- alpha-GalNAc-globoside [cytosol] -> alpha-GalNAc-globoside [Golgi apparatus]. MAR08199, no gene assigned. MetaNetX MNXR95231. Closed in the default model.
- D-galactosyl-N-acylsphingosine [cytosol] <-> D-galactosyl-N-acylsphingosine [Golgi apparatus]. MAR08205, no gene assigned. MetaNetX MNXR100014.
- sulfatide galactocerebroside [cytosol] <-> sulfatide galactocerebroside [Golgi apparatus]. MAR08207, no gene assigned. MetaNetX MNXR104359.
- digalactosylceramidesulfate [cytosol] -> digalactosylceramidesulfate [Golgi apparatus]. MAR08213, no gene assigned. MetaNetX MNXR97466. Closed in the default model.
- digalactosylceramide [cytosol] -> digalactosylceramide [Golgi apparatus]. MAR08215, no gene assigned. MetaNetX MNXR97482. Closed in the default model.
- fucosyl-galactosylgloboside [cytosol] -> fucosyl-galactosylgloboside [Golgi apparatus]. MAR08222, no gene assigned. MetaNetX MNXR99705. Closed in the default model.
- 9-O-acetylated-GD3 [cytosol] -> 9-O-acetylated-GD3 [Golgi apparatus]. MAR08230, no gene assigned. MetaNetX MNXR102104. Closed in the default model.
- 9-O-acetylated-GT3 [cytosol] -> 9-O-acetylated-GT3 [Golgi apparatus]. MAR08232, no gene assigned. MetaNetX MNXR102106. Closed in the default model.
- SM pool [cytosol] <-> SM pool [Golgi apparatus]. MAR08241, no gene assigned. MetaNetX MNXR104488.
- SM pool [Golgi apparatus] -> SM pool [extracellular]. Vesicle Transport of Sphingomyelin from Golgi to Extracellular, no gene assigned. Closed in the default model.
- ATP [lysosome] + H2O [lysosome] + SM pool [extracellular] -> ADP [lysosome] + H+ [lysosome] + Pi [lysosome] + SM pool [lysosome]. Endocytosis of Sphingomyelin, no gene assigned. Closed in the default model.
- galgalgalthcrm heparan sulfate [cytosol] -> galgalgalthcrm heparan sulfate [Golgi apparatus]. MAR08252, no gene assigned. MetaNetX MNXR99974. Closed in the default model.
- fucacgalfucgalacglcgalgluside heparan sulfate [cytosol] -> fucacgalfucgalacglcgalgluside heparan sulfate [Golgi apparatus]. MAR08265, no gene assigned. MetaNetX MNXR99685. Closed in the default model.
- fucgalfucgalacglcgalgluside heparan sulfate [cytosol] -> fucgalfucgalacglcgalgluside heparan sulfate [Golgi apparatus]. MAR08269, no gene assigned. MetaNetX MNXR99700. Closed in the default model.
- glycolipid [cytosol] -> glycolipid [Golgi apparatus]. MAR08272, no gene assigned. MetaNetX MNXR99680. Closed in the default model.
- galfuc12gal14acglcgalgluside heparan sulfate [cytosol] -> galfuc12gal14acglcgalgluside heparan sulfate [Golgi apparatus]. MAR08282, no gene assigned. MetaNetX MNXR99968. Closed in the default model.
- type III A glycolipid [cytosol] -> type III A glycolipid [Golgi apparatus]. MAR08289, no gene assigned. MetaNetX MNXR95237. Closed in the default model.
- type IIIAb [cytosol] -> type IIIAb [Golgi apparatus]. MAR08296, no gene assigned. MetaNetX MNXR95239. Closed in the default model.
- galfucgalacglcgal14acglcgalgluside heparan sulfate [cytosol] -> galfucgalacglcgal14acglcgalgluside heparan sulfate [Golgi apparatus]. MAR08299, no gene assigned. MetaNetX MNXR99970. Closed in the default model.
- galfucgalacglcgal14acglcgalgluside heparan sulfate [Golgi apparatus] -> G00083 [cytosol]. Blood Group Intracellular Transport (EC 3.2.1.23), no gene assigned. MetaNetX MNXR99968. Closed in the default model.
- G00083 [cytosol] -> G00083 [extracellular]. MAR09646, no gene assigned. Closed in the default model.
- galgalfucfucgalacglcgalacglcgal14acglcgalgluside heparan sulfate [cytosol] -> galgalfucfucgalacglcgalacglcgal14acglcgalgluside heparan sulfate [Golgi apparatus]. MAR08303, no gene assigned. MetaNetX MNXR99972. Closed in the default model.
- fucfucfucgalacglc13galacglcgal14acglcgalgluside heparan sulfate [cytosol] <-> fucfucfucgalacglc13galacglcgal14acglcgalgluside heparan sulfate [Golgi apparatus]. MAR08310, no gene assigned. MetaNetX MNXR99694.
- fucfuc132galacglcgal14acglcgalgluside heparan sulfate [cytosol] -> fucfuc132galacglcgal14acglcgalgluside heparan sulfate [Golgi apparatus]. MAR08312, no gene assigned. MetaNetX MNXR99692. Closed in the default model.
- fucfucfucgalacglcgal14acglcgalgluside heparan sulfate [cytosol] -> fucfucfucgalacglcgal14acglcgalgluside heparan sulfate [Golgi apparatus]. MAR08314, no gene assigned. MetaNetX MNXR99696. Closed in the default model.
- IV3Neu5Ac,III4Fuc-Lc4Cer [cytosol] -> IV3Neu5Ac,III4Fuc-Lc4Cer [Golgi apparatus]. MAR08320, no gene assigned. MetaNetX MNXR99686. Closed in the default model.
- lacto-N-fucopentaosyl-III-ceramide [cytosol] -> lacto-N-fucopentaosyl-III-ceramide [Golgi apparatus]. MAR08323, no gene assigned. MetaNetX MNXR99698. Closed in the default model.
- 3,8-LD1 [cytosol] -> 3,8-LD1 [Golgi apparatus]. MAR08328, no gene assigned. MetaNetX MNXR95284. Closed in the default model.
- III3Fuc-nLc6Cer [cytosol] -> III3Fuc-nLc6Cer [Golgi apparatus]. MAR08335, no gene assigned. MetaNetX MNXR99676. Closed in the default model.
- VI3NeuAc-nLc6Cer [cytosol] -> VI3NeuAc-nLc6Cer [Golgi apparatus]. MAR08338, no gene assigned. MetaNetX MNXR95293. Closed in the default model.
- PAP [Golgi apparatus] -> PAP [cytosol]. MAR08793, no gene assigned. MetaNetX MNXR102382.
- Pi [Golgi apparatus] -> Pi [cytosol]. MAR08834, no gene assigned. MetaNetX MNXR102871.
- IV3NeuAc,III3Fuc-nLc4Cer [cytosol] -> IV3NeuAc,III3Fuc-nLc4Cer [Golgi apparatus]. MAR08874, no gene assigned. MetaNetX MNXR99684. Closed in the default model.
- GD1beta [cytosol] -> GD1beta [Golgi apparatus]. MAR08880, no gene assigned. MetaNetX MNXR100081. Closed in the default model.
- GD1c [cytosol] <-> GD1c [Golgi apparatus]. MAR08882, no gene assigned. MetaNetX MNXR100084.
- GP1calpha [cytosol] <-> GP1calpha [Golgi apparatus]. MAR08895, no gene assigned. MetaNetX MNXR100394.
- GP1c [cytosol] -> GP1c [Golgi apparatus]. MAR08897, no gene assigned. MetaNetX MNXR100396. Closed in the default model.
- GQ1balpha [cytosol] <-> GQ1balpha [Golgi apparatus]. MAR08900, no gene assigned. MetaNetX MNXR100424.
- GQ1b [cytosol] -> GQ1b [Golgi apparatus]. MAR08902, no gene assigned. MetaNetX MNXR100426. Closed in the default model.
- GT1a [cytosol] -> GT1a [Golgi apparatus]. MAR08904, no gene assigned. MetaNetX MNXR100439. Closed in the default model.
- mannose [Golgi apparatus] -> mannose [cytosol]. MAR08920, no gene assigned. MetaNetX MNXR101402.
- AMP [Golgi apparatus] -> AMP [cytosol]. MAR09665, no gene assigned. Closed in the default model.
- phosphatidate-LD-PC pool [Golgi apparatus] -> phosphatidate-LD-PC pool [cytosol]. MAR09666, no gene assigned. Closed in the default model.
- phosphatidate-LD-PC pool [cytosol] -> phosphatidate-LD-PC pool [mitochondria]. phosphatidate-LD-PC pool transport(Cytosol to Mitochondria), no gene assigned. Closed in the default model.
- n5m2masn [Golgi apparatus] <-> n5m2masn [cytosol]. MAR09667, no gene assigned.
- n5m2masn [cytosol] <-> n5m2masn [extracellular]. MAR09648, no gene assigned.
- glcnac-alpha-1,4-core 2 [Golgi apparatus] -> glcnac-alpha-1,4-core 2 [cytosol]. MAR09668, no gene assigned. Closed in the default model.
- glcnac-alpha-1,4-core 2 [cytosol] -> glcnac-alpha-1,4-core 2 [extracellular]. MAR09655, no gene assigned. Closed in the default model.
- core 5 [Golgi apparatus] -> core 5 [cytosol]. MAR09669, no gene assigned. Closed in the default model.
- core 5 [cytosol] -> core 5 [extracellular]. MAR09660, no gene assigned. Closed in the default model.
- core 7 [Golgi apparatus] -> core 7 [cytosol]. MAR09670, no gene assigned. Closed in the default model.
- core 7 [cytosol] -> core 7 [extracellular]. MAR09661, no gene assigned. Closed in the default model.
- core 8 [Golgi apparatus] -> core 8 [cytosol]. MAR09671, no gene assigned. Closed in the default model.